One subsystem of S25_minglc_871_04-11-2021 (andreas-wagner-uzh/community-assembly-2022), a genome-scale metabolic model of an organism or community that the file does not name: 9 reactions.
The model file names no subsystems; reactions are grouped by the subsystem or pathway that their identifiers have in BiGG, VMH, KEGG or MetaCyc, so a group may be only a fragment of its pathway.

1. 1-aminocyclopropane-1-carboxylate oxygenase (ethylene-forming)
   O2 + L-Ascorbate + 1-Aminocyclopropane-1-carboxylate → 2 H2O + CO2 + H+ + HCN + Dehydroascorbate + Ethylene  (cytosol)

2. Acetyl-CoA:L-homoserine O-acetyltransferase
   Acetyl-CoA + hom-L → CoA + O-Acetyl-L-homoserine  (cytosol)

3. 2-hydroxy-3-keto-5-methylthiopentenyl-1-phosphate phophatase
   H2O + 2-Hydroxy-3-keto-5-methylthiopentenyl-1-phosphate → Phosphate + 1,2-dihydroxy-3-keto-5-methylthiopentene  (cytosol)

4. 1,2-dihydroxy-5-(methylthio)pent-1-en-3-one:oxygen oxidoreductase
   O2 + 1,2-dihydroxy-3-keto-5-methylthiopentene → for + 4-methylthio 2-oxobutyrate  (cytosol)

5. S-Adenosyl-L-homocysteine hydrolase
   H2O + S-Adenosyl-homocysteine → Homocysteine + adn  (cytosol)

6. O-Succinyl-L-homoserine succinate-lyase (adding cysteine)
   H2S + O-Succinyl-L-homoserine → Succinate + Homocysteine  (cytosol)

7. L-Serine hydro-lyase (deaminating)
   L-Serine → H2O + Dehydroalanine  (cytosol)

8. 3'-Phosphoadenylylsulfate:2-Aminoacrylate sulfotransferase
   3-phosphoadenylylsulfate + 2 H+ + Dehydroalanine → Adenosine 3-5-bisphosphate + L-Cysteate  (cytosol)

9. L-Cysteate:2-oxoglutarate aminotransferase
   2-Oxoglutarate + L-Cysteate ⇌ L-Glutamate + 3-Sulfopyruvate  (cytosol)

Subsystem: Cysteine and methionine metabolism